Organism: Campylobacter hyointestinalis subsp. hyointestinalis LMG 9260
Category: Metabolite Pathway / Metabolic
Propagated by homology from SMP0000854

Description:
Beta-D-glucuronosides, D-glucuronate and D-fructuronate can be used as a source of carbon for E.coli. They are imported into E.coli's periplasmic space by membrane-associated protein (UidC/gusC), and are further imported into cytoplasm by hydrogen symporter. Beta-glucuronides undergoes hydrolysis by beta-D-glucuronidase to form D-glucuronate. D-glucuronate is isomerized by D-glucuronate isomerase to form D-fructuronate. D-fructuronate is further reduced to D-mannonate by D-mannonate oxidoreductase. D-mannonate dehydratase dehydrated to yield 2-dehydro-3-deoxy-D-gluconate. At this point, a common enzyme, 2-keto-3-deoxygluconokinase, phosphorylates 2-dehydro-3-deoxy-D-gluconate to yield 2-dehydro-3-deoxy-D-gluconate-6-phosphate. This product is then process by KHG/KDPG aldolase which in turn produces D-Glyceraldehyde 3-phosphate and Pyruvic Acid which then go into their respective sub pathways: glycolysis and pyruvate dehydrogenase. The pathway can also start from 3 other points: a hydrogen ion symporter (gluconate/fructuronate transporter GntP) of D-fructuronate, a hydrogen ion symporter (Hexuronate transporter) of aldehydo-D-galacturonate that spontaneously turns into D-tagaturonate. This compound can also be obtained by the reaction of aldehydo-L-galactonate with a NAD dependent l-galactonate oxidoreductase resulting in the release of NADH, hydrogen ion. Tagaturonate then undergoes an NADH-dependent reduction to D-altronate through an altronate oxidoreductase. D-altronate undergoes dehydration to yield 2-dehydro-3-deoxy-D-gluconate, the third and last point where the reaction can start from a hydrogen symporter of a 2-dehydro-3-deoy-D-gluconate.

Pathway: Hexuronide and Hexuronate Degradation (SMP0429511)